Lactobacillus lindneri DSM 20690 = JCM 11027 strain DSM 20690 (Tjmoutinho/Lactobacillus): Glycerolipid metabolism
Organism: Fructilactobacillus lindneri DSM 20690 = JCM 11027
3 reactions and 6 genes.
The model file names no subsystems; reactions are grouped by the subsystem or pathway that their identifiers have in BiGG, VMH, KEGG or MetaCyc, so a group may be only a fragment of its pathway.

1. ATP:glycerol 3-phosphotransferase (rxn00615_c), EC 2.7.1.30
   ATP + Glycerol <=> ADP + H+ + Glycerol-3-phosphate  (cytosol)
   Genes: 1122148_._7_._peg_._1263 or 1122148_._7_._peg_._400

2. Glycerol:NAD+ oxidoreductase (rxn00763_c), EC 1.1.1.-, 1.1.1.1, 1.1.1.21
   NAD + Glycerol <=> NADH + H+ + D-Glyceraldehyde  (cytosol)
   Genes: 1122148_._7_._peg_._580 or 1122148_._7_._peg_._766 or 1122148_._7_._peg_._767

3. propane-1,3-diol:NAD+ 1-oxidoreductase (rxn02235_c), EC 1.1.1.202
   NAD + 1,3-Propanediol <=> NADH + H+ + 3-Hydroxypropanal  (cytosol)
   Genes: 1122148_._7_._peg_._1452 or 1122148_._7_._peg_._1452

Genes: 1122148_._7_._peg_._1263, 1122148_._7_._peg_._400, 1122148_._7_._peg_._580, 1122148_._7_._peg_._766, 1122148_._7_._peg_._767, 1122148_._7_._peg_._1452